Lysine biosynthesis in Acinetobacter baumannii strain 1096997.4
Subsystem of iCN718 strain model 1096997.4, a genome-scale metabolic model of Acinetobacter baumannii strain 1096997.4. It holds 11 reactions and 14 genes.

- 2-Oxoglutarate + N-Succinyl-LL-2,6-diaminoheptanedioate <-> L-Glutamate + N-Succinyl-2-L-amino-6-oxoheptanedioate in the cytosol. Succinyldiaminopimelate transaminase (EC 2.6.1.17), encoded by ABAYE2181.
- H2O + N-Succinyl-LL-2,6-diaminoheptanedioate -> LL-2,6-Diaminoheptanedioate + Succinate in the cytosol. Succinyl-diaminopimelate desuccinylase (EC 3.5.1.18), encoded by ABAYE0676.
- LL-2,6-Diaminoheptanedioate <-> Meso-2,6-Diaminoheptanedioate in the cytosol. Diaminopimelate epimerase (EC 5.1.1.7), encoded by ABAYE0861.
- Meso-2,6-Diaminoheptanedioate + H+ -> CO2 + L-Lysine in the cytosol. Diaminopimelate decarboxylase (EC 4.1.1.20), encoded by ABAYE0860.
- ATP C10H12N5O13P3 + L-Lysine + TRNA(Lys) -> AMP C10H12N5O7P + L-Lysine-tRNA (Lys) + Diphosphate in the cytosol. Lysyl-tRNA synthetase (EC 6.1.1.6), encoded by ABAYE0854 or ABAYE2794.
- L-Aspartate 4-semialdehyde + Pyruvate -> 2,3-Dihydrodipicolinate + 2 H2O + H+ in the cytosol. Dihydrodipicolinate synthase, encoded by ABAYE0058 or ABAYE2388 or ABAYE2878 or ABAYE3671.
- 2,3-Dihydrodipicolinate + H+ + Nicotinamide adenine dinucleotide - reduced -> Nicotinamide adenine dinucleotide + 2,3,4,5-Tetrahydrodipicolinate in the cytosol. Dihydrodipicolinate reductase (NADH) reversible (EC 1.3.1.26), encoded by ABAYE0036.
- H2O + Succinyl-CoA + 2,3,4,5-Tetrahydrodipicolinate -> Coenzyme A + N-Succinyl-2-L-amino-6-oxoheptanedioate in the cytosol. Tetrahydrodipicolinate succinylase (EC 2.3.1.117), encoded by ABAYE0923.
- 2,3-Dihydrodipicolinate + H+ + Nicotinamide adenine dinucleotide phosphate - reduced -> Nicotinamide adenine dinucleotide phosphate + 2,3,4,5-Tetrahydrodipicolinate in the cytosol. Dihydrodipicolinate reductase (NADPH) (EC 1.3.1.26), encoded by ABAYE0036.
- L-Aspartate 4-semialdehyde + H+ + Nicotinamide adenine dinucleotide - reduced <-> L-Homoserine + Nicotinamide adenine dinucleotide in the cytosol. Homoserine dehydrogenase  NADH   irreversible (EC 1.1.1.3), encoded by ABAYE1937 or ABAYE3530.
- L-Homoserine + Nicotinamide adenine dinucleotide phosphate <-> L-Aspartate 4-semialdehyde + H+ + Nicotinamide adenine dinucleotide phosphate - reduced in the cytosol. Homoserine dehydrogenase (NADPH) (EC 1.1.1.3), encoded by ABAYE1937 or ABAYE3530.